A KEGG organism pathway
Organism: Sagittula sp. P11 (Prokaryotes > Bacteria > Alphaproteobacteria > Sagittula)
Derived from the reference map by orthology, which does not show that the pathway is active here.

## Reactions
- epsilon-Caprolactone => 6-Hydroxyhexanoic acid. epsilon-Caprolactone + H2O <=> 6-Hydroxyhexanoic acid (R03751, EC 3.1.1.17, 3.1.1.83). Catalysed by gluconolactonase: CDO87_05930; epsilon-lactone hydrolase: CDO87_08480.
- 5-Carboxy-2-pentenoyl-CoA => (3S)-3-Hydroxyadipyl-CoA. 5-Carboxy-2-pentenoyl-CoA + H2O <=> (3S)-3-Hydroxyadipyl-CoA (R06942, EC 4.2.1.17). Catalysed by 3-hydroxyacyl-CoA dehydrogenase / enoyl-CoA hydratase / 3-hydroxybutyryl-CoA epimerase: CDO87_14785, CDO87_06135, CDO87_03045.
- (3S)-3-Hydroxyadipyl-CoA => 3-Oxoadipyl-CoA. (3S)-3-Hydroxyadipyl-CoA + NAD+ <=> 3-Oxoadipyl-CoA + NADH + H+ (R06941, EC 1.1.1.35). Catalysed by 3-hydroxyacyl-CoA dehydrogenase / enoyl-CoA hydratase / 3-hydroxybutyryl-CoA epimerase: CDO87_14785, CDO87_06135, CDO87_03045.
- Cyclohexane => Cyclohexanol. Cyclohexane + Oxygen + NADH + H+ <=> Cyclohexanol + NAD+ + H2O (R06945, EC 1.14.15.3). Catalysed by alkane 1-monooxygenase: CDO87_06690, CDO87_01990.

Name of this pathway: Caprolactam degradation - Sagittula sp. P11
KEGG pathway sagu00930
Class: Metabolism > Xenobiotics biodegradation and metabolism
